One subsystem of AGORA2 Acinetobacter baumannii Naval 18, a genome-scale metabolic model of Acinetobacter baumannii Naval 18, version 2.01: 56 reactions and 32 genes.

1. Adenylate Kinase, EC 2.7.4.3
   AMP + ATP <=> 2 ADP  (cytosol)
   Genes: 903897.3.3580_17.peg

2. adenylate kinase (Inorganic triphosphate), EC 2.7.4.3
   AMP + triphosphate(5-) <=> ADP + Diphosphate  (cytosol)
   Genes: Acinetobacter_baumannii_Naval_18__.RAST.CDS.489

3. Adentylate Kinase (GTP), EC 2.7.4.10, 2.7.4.4
   AMP + GTP <=> ADP + GDP  (cytosol)
   Genes: 903897.3.3580_17.peg

4. Adenylate Cyclase, EC 4.6.1.1
   ATP => 3,5-cyclic AMP(1-) + Diphosphate  (cytosol)
   Genes: (Acinetobacter_baumannii_Naval_18__.RAST.CDS.4472 or Acinetobacter_baumannii_Naval_18__.RAST.CDS.2911 or Acinetobacter_baumannii_Naval_18__.RAST.CDS.4471) or (Acinetobacter_baumannii_Naval_18__.RAST.CDS.4471 or Acinetobacter_baumannii_Naval_18__.RAST.CDS.4472 or Acinetobacter_baumannii_Naval_18__.RAST.CDS.2911)

5. ADPribose Diphosphatase, EC 3.6.1.13
   ADPribose + H2O => AMP + 2 H+ + alpha-D-Ribose 5-phosphate  (cytosol)
   Genes: Acinetobacter_baumannii_Naval_18__.RAST.CDS.3469

6. Adenylosuccinate Synthase, EC 6.3.4.4
   L-aspartate + GTP + IMP => N6-(1,2-Dicarboxyethyl)-AMP + GDP + 2 H+ + phosphate  (cytosol)
   Genes: 903897.3.3797.peg

7. Ap4A hydrolase, EC 3.6.1.41
   P(1),P(4)-bis(5-adenosyl) tetraphosphate(4-) + H2O => 2 ADP + 2 H+  (cytosol)
   Genes: Acinetobacter_baumannii_Naval_18__.RAST.CDS.1265

8. 3, 5-Bisphosphate Nucleotidase, EC 3.1.3.7, 3.1.3.97
   H2O + adenosine 3,5-bismonophosphate(4-) => AMP + phosphate  (cytosol)
   Genes: Acinetobacter_baumannii_Naval_18__.RAST.CDS.4459

9. Cytidylate Kinase (CMP), EC 2.7.4.14, 2.7.4.25
   ATP + CMP <=> ADP + CDP  (cytosol)
   Genes: Acinetobacter_baumannii_Naval_18__.RAST.CDS.4432

10. adenylate kinase (CTP)
   AMP + CTP <=> ADP + CDP  (cytosol)
   Genes: 903897.3.3580_17.peg

11. Nucleoside-Diphosphate Kinase (ATP:CDP), EC 2.7.4.6
   ATP + CDP <=> ADP + CTP  (cytosol)
   Genes: Acinetobacter_baumannii_Naval_18__.RAST.CDS.3718

12. dCTP deaminase, EC 3.5.4.13
   CTP + H2O + H+ => Ammonium + UTP  (cytosol)
   Genes: Acinetobacter_baumannii_Naval_18__.RAST.CDS.3984

13. CTP Synthase (NH3), EC 6.3.4.2
   ATP + Ammonium + UTP => ADP + CTP + 2 H+ + phosphate  (cytosol)
   Genes: Acinetobacter_baumannii_Naval_18__.RAST.CDS.2072

14. Nucleoside-Diphosphate Kinase (ATP:UDP), EC 2.7.4.6
   ATP + UDP <=> ADP + UTP  (cytosol)
   Genes: 903897.3.491_16.peg

15. Uridine triphosphate:AMP phosphotransferase, EC 2.7.4.10
   AMP + UTP <=> ADP + UDP  (cytosol)
   Genes: 903897.3.3580_17.peg

16. Ribonucleoside-Diphosphate Reductase (CDP), EC 1.17.4.1
   CDP + Reduced thioredoxin => dCDP + H2O + Oxidized thioredoxin  (cytosol)
   Genes: Acinetobacter_baumannii_Naval_18__.RAST.CDS.3943 or Acinetobacter_baumannii_Naval_18__.RAST.CDS.3945

17. adenylate kinase (dCTP)
   AMP + dCTP <=> ADP + dCDP  (cytosol)
   Genes: 903897.3.3580_17.peg

18. Cytidylate Kinase (dCMP), EC 2.7.4.13, 2.7.4.14, 2.7.4.25
   ATP + dCMP <=> ADP + dCDP  (cytosol)
   Genes: Acinetobacter_baumannii_Naval_18__.RAST.CDS.4432

19. Nucleoside-Diphosphate Kinase (ATP:dCDP), EC 2.7.4.6
   ATP + dCDP <=> ADP + dCTP  (cytosol)
   Genes: Acinetobacter_baumannii_Naval_18__.RAST.CDS.3718

20. dCTP deaminase, EC 3.5.4.13
   dCTP + H2O + H+ => dUTP + Ammonium  (cytosol)
   Genes: Acinetobacter_baumannii_Naval_18__.RAST.CDS.3984

21. adenylate kinase (dUTP)
   AMP + dUTP <=> ADP + dUDP  (cytosol)
   Genes: 903897.3.3580_17.peg

22. Nucleoside-Diphosphate Kinase (ATP:dUDP), EC 2.7.4.6
   ATP + dUDP <=> ADP + dUTP  (cytosol)
   Genes: Acinetobacter_baumannii_Naval_18__.RAST.CDS.3718

23. Deoxyguanylate Kinase (dGMP:ATP), EC 2.7.4.12, 2.7.4.13, 2.7.4.8
   ATP + dGMP <=> ADP + dGDP  (cytosol)
   Genes: Acinetobacter_baumannii_Naval_18__.RAST.CDS.1454

24. adenylate kinase (dGTP)
   AMP + dGTP <=> ADP + dGDP  (cytosol)
   Genes: 903897.3.3580_17.peg

25. Nucleoside-Diphosphate Kinase (ATP:dGDP), EC 2.7.4.6
   ATP + dGDP <=> ADP + dGTP  (cytosol)
   Genes: Acinetobacter_baumannii_Naval_18__.RAST.CDS.3718

26. Deoxyuridine Phosphorylase, EC 2.4.2.1, 2.4.2.2, 2.4.2.3, 2.4.2.4
   Deoxyuridine + phosphate <=> 2-Deoxy-D-ribose 1-phosphate + uracil  (cytosol)
   Genes: Acinetobacter_baumannii_Naval_18__.RAST.CDS.3106

27. hypoxanthine dehydrogenase, EC 1.17.1.4
   H2O + Hypoxanthine + NAD+ => H+ + NADH + Xanthine  (cytosol)
   Genes: Acinetobacter_baumannii_Naval_18__.RAST.CDS.2800 or Acinetobacter_baumannii_Naval_18__.RAST.CDS.2801 or Acinetobacter_baumannii_Naval_18__.RAST.CDS.2801

28. Purine-Nucleoside Phosphorylase (Xanthosine), EC 2.4.2.-, 2.4.2.1
   phosphate + xanthosine <=> alpha-D-Ribose 1-phosphate + Xanthine  (cytosol)
   Genes: Acinetobacter_baumannii_Naval_18__.RAST.CDS.3106

29. Purine-Nucleoside Phosphorylase (Adenosine), EC 2.4.2.1
   Adenosine + phosphate <=> Adenine + alpha-D-Ribose 1-phosphate  (cytosol)
   Genes: Acinetobacter_baumannii_Naval_18__.RAST.CDS.3106

30. IMP Dehydrogenase, EC 1.1.1.205
   H2O + IMP + NAD+ => H+ + NADH + Xanthosine 5-phosphate  (cytosol)
   Genes: 903897.3.1293_19.peg or 903897.3.3164_19.peg

31. GMP Synthase, EC 6.3.5.2
   ATP + L-glutamine + H2O + Xanthosine 5-phosphate => AMP + L-glutamate + GMP + 2 H+ + Diphosphate  (cytosol)
   Genes: 903897.3.1045_17.peg

32. Guanylate Kinase (GMP:ATP), EC 2.7.4.8
   ATP + GMP <=> ADP + GDP  (cytosol)
   Genes: Acinetobacter_baumannii_Naval_18__.RAST.CDS.1454

33. guanylate kinase (GMPdATP), EC 2.7.4.8
   dATP + GMP <=> dADP + GDP  (cytosol)
   Genes: Acinetobacter_baumannii_Naval_18__.RAST.CDS.1454

34. adenylate kinase (dATP)
   AMP + dATP <=> ADP + dADP  (cytosol)
   Genes: 903897.3.3580_17.peg

35. Nucleoside-Diphosphate Kinase (ATP:dADP), EC 2.7.4.6
   ATP + dADP <=> ADP + dATP  (cytosol)
   Genes: Acinetobacter_baumannii_Naval_18__.RAST.CDS.3718

36. ATP:AMP Phosphotransferase Ec:2.7.4.11
   ATP + dAMP(2-) <=> ADP + dADP  (cytosol)
   Genes: Acinetobacter_baumannii_Naval_18__.RAST.CDS.489

37. 5-Nucleotidase (GMP), EC 3.1.3.5
   GMP + H2O => Guanosine + phosphate  (cytosol)
   Genes: Acinetobacter_baumannii_Naval_18__.RAST.CDS.1823

38. 5-Nucleotidase (XMP), EC 3.1.3.5
   H2O + Xanthosine 5-phosphate => phosphate + xanthosine  (cytosol)
   Genes: Acinetobacter_baumannii_Naval_18__.RAST.CDS.1823

39. Nucleoside-Diphosphate Kinase (ATP:GDP), EC 2.7.4.6
   ATP + GDP <=> ADP + GTP  (cytosol)
   Genes: Acinetobacter_baumannii_Naval_18__.RAST.CDS.3718

40. 5-Nucleotidase (dAMP), EC 3.1.3.5, 3.1.3.89
   dAMP(2-) + H2O => 2-deoxyadenosine + phosphate  (cytosol)
   Genes: Acinetobacter_baumannii_Naval_18__.RAST.CDS.1823

41. Deoxyadenosine Deaminase, EC 3.5.4.4
   2-deoxyadenosine + H2O + H+ => Deoxyinosine + Ammonium  (cytosol)
   Genes: Acinetobacter_baumannii_Naval_18__.RAST.CDS.3912 or Acinetobacter_baumannii_Naval_18__.RAST.CDS.699

42. 5-Nucleotidase (AMP), EC 3.1.3.5
   AMP + H2O => Adenosine + phosphate  (cytosol)
   Genes: Acinetobacter_baumannii_Naval_18__.RAST.CDS.1823

43. 5-Nucleotidase (dGMP), EC 3.1.3.5, 3.1.3.89
   dGMP + H2O => Deoxyguanosine + phosphate  (cytosol)
   Genes: Acinetobacter_baumannii_Naval_18__.RAST.CDS.1823

44. guanosine-3,5-bis(diphosphate) 3-diphosphatase, EC 3.1.7.2
   H2O + Guanosine 3,5-bis(diphosphate) => GDP + Diphosphate  (cytosol)
   Genes: Acinetobacter_baumannii_Naval_18__.RAST.CDS.3826 or Acinetobacter_baumannii_Naval_18__.RAST.CDS.1456

45. Ribonucleoside-Diphosphate Reductase (ADP), EC 1.17.4.1
   ADP + Reduced thioredoxin => dADP + H2O + Oxidized thioredoxin  (cytosol)
   Genes: Acinetobacter_baumannii_Naval_18__.RAST.CDS.3943 or Acinetobacter_baumannii_Naval_18__.RAST.CDS.3945

46. Ribonucleoside-Diphosphate Reductase (GDP), EC 1.17.4.1
   GDP + Reduced thioredoxin => dGDP + H2O + Oxidized thioredoxin  (cytosol)
   Genes: Acinetobacter_baumannii_Naval_18__.RAST.CDS.3943 or Acinetobacter_baumannii_Naval_18__.RAST.CDS.3945

47. Ribonucleoside-Diphosphate Reductase (UDP), EC 1.17.4.1
   Reduced thioredoxin + UDP => dUDP + H2O + Oxidized thioredoxin  (cytosol)
   Genes: Acinetobacter_baumannii_Naval_18__.RAST.CDS.3943 or Acinetobacter_baumannii_Naval_18__.RAST.CDS.3945

48. Sulfate Adenylyltransferase, EC 2.7.7.4
   ATP + H+ + sulfate => 5-adenylyl sulfate(2-) + Diphosphate  (cytosol)
   Genes: 903897.3.3556_10.peg or 903897.3.3557_9.peg

49. Adenylyl-Sulfate Kinase, EC 2.7.1.25
   5-adenylyl sulfate(2-) + ATP => ADP + H+ + Phosphoadenosine phosphosulfate  (cytosol)
   Genes: 903897.3.3557_9.peg

50. Thymidylate Synthase, EC 2.1.1.45
   dUMP + 5,10-Methylenetetrahydrofolate => 7,8-Dihydrofolate + dTMP  (cytosol)
   Genes: 903897.3.532_20.peg

51. DTMP Kinase, EC 2.7.4.12, 2.7.4.13, 2.7.4.9
   ATP + dTMP => ADP + dTDP  (cytosol)
   Genes: Acinetobacter_baumannii_Naval_18__.RAST.CDS.2972

52. adenylate kinase (dTTP)
   AMP + dTTP <=> ADP + dTDP  (cytosol)
   Genes: 903897.3.3580_17.peg

53. Nucleoside-Diphosphate Kinase (ATP:dTDP), EC 2.7.4.6
   ATP + dTDP <=> ADP + dTTP  (cytosol)
   Genes: Acinetobacter_baumannii_Naval_18__.RAST.CDS.3718

54. UMP Kinase, EC 2.7.4.14, 2.7.4.22, 2.7.4.4
   ATP + UMP <=> ADP + UDP  (cytosol)

55. ITPcytidine 5-phosphotransferase, EC 2.7.4.14
   Cytidine + ITP(3-) => CMP + H+ + IDP(3-)  (cytosol)
   Genes: Acinetobacter_baumannii_Naval_18__.RAST.CDS.4432

56. Nucleoside-Diphosphate Kinase (ATP:IDP), EC 2.7.4.6
   ATP + IDP(3-) <=> ADP + ITP(3-)  (cytosol)
   Genes: Acinetobacter_baumannii_Naval_18__.RAST.CDS.3718

Subsystem: Nucleotide interconversion